# Cardiolipin Biosynthesis CL(20:2(11Z,14Z)/20:2(11Z,14Z)/14:0/18:1(9Z)) (SMP0246613)

Organism: Homo sapiens
Category: Metabolite Pathway / Metabolic

## Summary
Cardiolipin (CL) is an important component of the inner mitochondrial membrane where it constitutes about 20% of the total lipid composition. It is essential for the optimal function of numerous enzymes that are involved in mitochondrial energy metabolism (Wikipedia). Cardiolipin biosynthesis occurs mainly in the mitochondria, but there also exists an alternative synthesis route for CDP-diacylglycerol that takes place in the endoplasmic reticulum. This second route may supplement this pathway. All membrane-localized enzymes are coloured dark green in the image. First, dihydroxyacetone phosphate (or glycerone phosphate) from glycolysis is used by the cytosolic enzyme glycerol-3-phosphate dehydrogenase [NAD(+)] to synthesize sn-glycerol 3-phosphate. Second, the mitochondrial outer membrane enzyme glycerol-3-phosphate acyltransferase esterifies an acyl-group to the sn-1 position of sn-glycerol 3-phosphate to form 1-acyl-sn-glycerol 3-phosphate (lysophosphatidic acid or LPA). Third, the enzyme 1-acyl-sn-glycerol-3-phosphate acyltransferase converts LPA into phosphatidic acid (PA or 1,2-diacyl-sn-glycerol 3-phosphate) by esterifying an acyl-group to the sn-2 position of the glycerol backbone. PA is then transferred to the inner mitochondrial membrane to continue cardiolipin synthesis. Fourth, magnesium-dependent phosphatidate cytidylyltransferase catalyzes the conversion of PA into CDP-diacylglycerol. Fifth, CDP-diacylglycerol--glycerol-3-phosphate 3-phosphatidyltransferase synthesizes phosphatidylglycerophosphate (PGP). Sixth, phosphatidylglycerophosphatase and protein-tyrosine phosphatase dephosphorylates PGP to form phosphatidylglycerol (PG). Last, cardiolipin synthase catalyzes the synthesis of cardiolipin by transferring a phosphatidyl group from a second CDP-diacylglycerol to PG. It requires a divalent metal cation cofactor.

## Reactions among these elements
1. Dihydroxyacetone phosphate + NADH => Glycerol 3-phosphate + NAD; catalysed by Glycerol-3-phosphate dehydrogenase [NAD(+)], cytoplasmic (GPD1)
2. Eicosadienoyl-CoA + Glycerol 3-phosphate => Coenzyme A + LysoPA(20:2(11Z,14Z)/0:0); catalysed by Glycerol-3-phosphate acyltransferase (GPAM)
3. LysoPA(20:2(11Z,14Z)/0:0) + Eicosadienoyl-CoA => Coenzyme A + PA(20:2(11Z,14Z)/20:2(11Z,14Z)); catalysed by 1-Acyl-sn-glycerol-3-phosphate acyltransferase epsilon

## Proteins
Glycerol-3-phosphate dehydrogenase [NAD(+)], cytoplasmic (GPD1, P21695); 1-Acyl-sn-glycerol-3-phosphate acyltransferase epsilon (AGPAT5, Q9NUQ2); Phosphatidate cytidylyltransferase 2 (CDS2, O95674); CDP-diacylglycerol--glycerol-3-phosphate 3-phosphatidyltransferase, mitochondrial (PGS1, Q32NB8); Phosphatidylglycerophosphatase and protein-tyrosine phosphatase 1 (PTPMT1, Q8WUK0); Cardiolipin synthase (CRLS1, Q9UJA2); Glycerol-3-phosphate acyltransferase

## Genes in the diagram
GPAM

## Metabolites
CDP-DG(14:0/18:1(9Z)); Coenzyme A; Cytidine monophosphate; Cytidine triphosphate; Dihydroxyacetone phosphate; Eicosadienoyl-CoA; Glycerol 3-phosphate; Hydrogen Ion; LysoPA(20:2(11Z,14Z)/0:0); NAD; NADH; PA(20:2(11Z,14Z)/20:2(11Z,14Z)); PG(16:0/16:0); Phosphate; Pyrophosphate; Water

## References
PMID 16678169, PMID 21173190, PMID 22409430, PMID 16460752, PMID 24549054, PMID 7772607, PMID 14702039, PMID 17974005